One subsystem of AGORA2 Blautia gnavus ERR2221233, a genome-scale metabolic model of Blautia gnavus ERR2221233, version 2.01: 10 reactions and 7 genes.

1. acyl-carrier protein synthase, EC 2.7.8.7
   apoprotein + CoA -> acyl carrier protein + H+ + adenosine 3,5-bismonophosphate(4-)  (cytosol)

2. 3-methyl-2-oxobutanoate hydroxymethyltransferase, EC 2.1.2.11
   3-methyl-2-oxobutanoate + H2O + 5,10-Methylenetetrahydrofolate -> 2-Dehydropantoate + 5,6,7,8-Tetrahydrofolate  (cytosol)
   Genes: ERR2221233.contigs.RAST.CDS.1335

3. 2 dehydropantoate 2 reductase, EC 1.1.1.169
   2-Dehydropantoate + H+ + NADPH <-> NADP+ + (R)-Pantoate  (cytosol)
   Genes: ERR2221233.contigs.RAST.CDS.1739

4. pantothenate synthase, EC 6.3.2.1
   beta-alanine + ATP + (R)-Pantoate -> AMP + H+ + (R)-Pantothenate + Diphosphate  (cytosol)
   Genes: ERR2221233.contigs.RAST.CDS.1336

5. Pantothenate Kinase, EC 2.7.1.33
   ATP + (R)-Pantothenate -> D-4-Phosphopantothenate + ADP + H+  (cytosol)
   Genes: ERR2221233.contigs.RAST.CDS.2445

6. Phosphopantothenate-Cysteine Ligase, EC 6.3.2.-, 6.3.2.5
   D-4-Phosphopantothenate + ATP + L-cysteine -> N-((R)-4-Phosphopantothenoyl)-L-cysteine + AMP + H+ + Diphosphate  (cytosol)
   Genes: ERR2221233.contigs.RAST.CDS.2443

7. Phosphopantothenoylcysteine Decarboxylase, EC 4.1.1.36
   N-((R)-4-Phosphopantothenoyl)-L-cysteine + H+ -> CO2 + Pantetheine 4-phosphate  (cytosol)
   Genes: ERR2221233.contigs.RAST.CDS.2443 and ERR2221233.contigs.RAST.CDS.2443

8. Phosphopantetheine Adenylyltransferase (Ec 2.7.7.3)
   ATP + H+ + Pantetheine 4-phosphate -> Dephospho-CoA + Diphosphate  (cytosol)
   Genes: ERR2221233.contigs.RAST.CDS.3013

9. Dephospho Coenzyme A Kinase, EC 2.7.1.24
   ATP + Dephospho-CoA -> ADP + CoA + H+  (cytosol)
   Genes: ERR2221233.contigs.RAST.CDS.1557

10. (R)-4-Phosphopantothenate:L-Cysteine Ligase Ec:6.3.2.5
   D-4-Phosphopantothenate + CTP + L-cysteine -> N-((R)-4-Phosphopantothenoyl)-L-cysteine + CMP + H+ + Diphosphate  (cytosol)
   Genes: ERR2221233.contigs.RAST.CDS.2443

Genes: ERR2221233.contigs.RAST.CDS.1557, ERR2221233.contigs.RAST.CDS.1739, ERR2221233.contigs.RAST.CDS.1335, ERR2221233.contigs.RAST.CDS.1336, ERR2221233.contigs.RAST.CDS.2445, ERR2221233.contigs.RAST.CDS.2443, ERR2221233.contigs.RAST.CDS.3013

Subsystem: CoA synthesis